# O-Antigen nucleotide sugar biosynthesis - Paenibacillus sp. FSL H7-0357
KEGG pathway paeh00541
Organism: Paenibacillus sp. FSL H7-0357 (Prokaryotes > Bacteria > Bacilli > Paenibacillus)
Derived from the reference map by orthology, which does not show that the pathway is active here.
Class: Metabolism > Glycan biosynthesis and metabolism

UDP-L-FucNAc biosynthesis, UDP-GlcNAc => UDP-L-FucNAc (module M00923, complete in this genome):
1. UDP-N-acetyl-alpha-D-glucosamine => UDP-2-acetamido-2,6-dideoxy-beta-L-arabino-hexos-4-ulose. UDP-N-acetyl-alpha-D-glucosamine <=> UDP-2-acetamido-2,6-dideoxy-beta-L-arabino-hexos-4-ulose + H2O (R09697, EC 4.2.1.115). Catalysed by UDP-N-acetylglucosamine 4,6-dehydratase: H70357_28060.
2. UDP-2-acetamido-2,6-dideoxy-beta-L-arabino-hexos-4-ulose <=> UDP-2-acetamido-2,6-dideoxy-beta-L-lyxo-4-hexulose (R12553, EC 1.1.1.367). Catalysed by UDP-2-acetamido-2,6-beta-L-arabino-hexul-4-ose reductase: H70357_28055.
3. UDP-2-acetamido-2,6-dideoxy-beta-L-lyxo-4-hexulose => UDP-2-acetamido-2,6-dideoxy-beta-L-talose. UDP-2-acetamido-2,6-dideoxy-beta-L-lyxo-4-hexulose + NADPH + H+ <=> UDP-2-acetamido-2,6-dideoxy-beta-L-talose + NADP+ (R12552, EC 1.1.1.367). Catalysed by UDP-2-acetamido-2,6-beta-L-arabino-hexul-4-ose reductase: H70357_28055.
4. UDP-2-acetamido-2,6-dideoxy-beta-L-talose <=> UDP-N-acetyl-beta-L-fucosamine (R10676, EC 5.1.3.28). Catalysed by UDP-N-acetyl-L-fucosamine synthase: H70357_28050.

GDP-L-Fuc biosynthesis, GDP-Man => GDP-L-Fuc (module M01016, complete in this genome):
1. GDP-mannose => GDP-4-dehydro-6-deoxy-D-mannose. GDP-mannose <=> GDP-4-dehydro-6-deoxy-D-mannose + H2O (R00888, EC 4.2.1.47). Catalysed by GDPmannose 4,6-dehydratase: H70357_05435.
2. GDP-4-dehydro-6-deoxy-D-mannose => GDP-L-fucose. GDP-L-fucose + NADP+ <=> GDP-4-dehydro-6-deoxy-D-mannose + NADPH + H+ (R05692, EC 1.1.1.271). Catalysed by GDP-L-fucose synthase: H70357_05430.

dTDP-L-Rha biosynthesis, Glc-1P => dTDP-L-Rha (module M00793, partly present):
1. D-Glucose 1-phosphate => dTDP-glucose. dTTP + D-Glucose 1-phosphate <=> Diphosphate + dTDP-glucose (R02328, EC 2.7.7.24). Catalysed by glucose-1-phosphate thymidylyltransferase: H70357_28780, H70357_32325, H70357_34370, H70357_34465.
2. dTDP-glucose => dTDP-4-oxo-6-deoxy-D-glucose. dTDP-glucose <=> dTDP-4-oxo-6-deoxy-D-glucose + H2O (R06513, EC 4.2.1.46). Catalysed by dTDP-glucose 4,6-dehydratase: H70357_32315.
3. dTDP-4-oxo-6-deoxy-D-glucose => dTDP-4-dehydro-beta-L-rhamnose. Reaction R06514. No gene is listed for this step.
4. dTDP-4-dehydro-beta-L-rhamnose => dTDP-L-rhamnose. dTDP-L-rhamnose + NADP+ <=> dTDP-4-dehydro-beta-L-rhamnose + NADPH + H+ (R02777, EC 1.1.1.133). Catalysed by dTDP-4-dehydrorhamnose reductase: H70357_28680, H70357_32310.

Further reactions:
UDP-glucose => UDP-glucuronate. UDP-glucose + H2O + 2 NAD+ <=> UDP-glucuronate + 2 NADH + 2 H+ (R00286, EC 1.1.1.22). Catalysed by UDPglucose 6-dehydrogenase: H70357_05380, H70357_05505, H70357_28010.
UDP-N-acetyl-alpha-D-glucosamine <=> UDP-N-acetyl-D-mannosamine (R00420, EC 5.1.3.14). Catalysed by UDP-N-acetylglucosamine 2-epimerase (non-hydrolysing): H70357_28690, H70357_32910.
D-Mannose 1-phosphate <=> GDP-mannose. GTP + D-Mannose 1-phosphate <=> Diphosphate + GDP-mannose (R00885, EC 2.7.7.13). Catalysed by mannose-1-phosphate guanylyltransferase: H70357_01640, H70357_05385, H70357_05465.
D-Glucose 1-phosphate <=> UDP-glucose. UTP + D-Glucose 1-phosphate <=> Diphosphate + UDP-glucose (R00289, EC 2.7.7.9). Catalysed by UTP--glucose-1-phosphate uridylyltransferase: H70357_02910, H70357_05325, H70357_05420, H70357_32370.
N-Acetyl-alpha-D-glucosamine 1-phosphate => UDP-N-acetyl-alpha-D-glucosamine. UTP + N-Acetyl-alpha-D-glucosamine 1-phosphate <=> Diphosphate + UDP-N-acetyl-alpha-D-glucosamine (R00416, EC 2.7.7.23). Catalysed by bifunctional UDP-N-acetylglucosamine pyrophosphorylase / glucosamine-1-phosphate N-acetyltransferase: glmU (H70357_00190).

Modules complete in this genome:
UDP-L-FucNAc biosynthesis, UDP-GlcNAc => UDP-L-FucNAc (M00923)
GDP-L-Fuc biosynthesis, GDP-Man => GDP-L-Fuc (M01016)
